lane122s000523_bin.1.p (franciscozorrilla/soil_auxo): Transport, Outer Membrane Porin
Organism: an organism or community that the file does not name
94 reactions and 3 genes.
The model file names no subsystems; reactions are grouped by the subsystem or pathway that their identifiers have in BiGG, VMH, KEGG or MetaCyc, so a group may be only a fragment of its pathway.

- 2',3'-Cyclic AMP [extracellular space] ⇌ 2',3'-Cyclic AMP [periplasm]. 23cAMP transport via diffusion (extracellular to periplasm), no gene assigned.
- 2',3'-Cyclic CMP [extracellular space] ⇌ 2',3'-Cyclic CMP [periplasm]. 23cCMP transport via diffusion (extracellular to periplasm), no gene assigned.
- 2',3'-Cyclic GMP [extracellular space] ⇌ 2',3'-Cyclic GMP [periplasm]. 23cGMP transport via diffusion (extracellular to periplasm), no gene assigned.
- 2',3'-Cyclic UMP [extracellular space] ⇌ 2',3'-Cyclic UMP [periplasm]. 23cUMP transport via diffusion (extracellular to periplasm), no gene assigned.
- N-Acetyl-D-glucosamine [extracellular space] ⇌ N-Acetyl-D-glucosamine [periplasm]. N-Acetyl-D-glucosamine transport via diffusion (extracellular to periplasm), no gene assigned.
- Acetate [extracellular space] ⇌ Acetate [periplasm]. Acetate transport via diffusion (extracellular to periplasm), encoded by NODE_20_length_97922_cov_124_832582_6 or NODE_35_length_57300_cov_101_927354_6.
- Agmatine [extracellular space] ⇌ Agmatine [periplasm]. Agmatine transport via diffusion (extracellular to periplasm), no gene assigned.
- 2-Oxoglutarate [extracellular space] ⇌ 2-Oxoglutarate [periplasm]. Alpha-ketoglutarate transport via diffusion (extracellular to periplasm), no gene assigned.
- L-Alanine [extracellular space] ⇌ L-Alanine [periplasm]. L-alanine transport via diffusion (extracellular to periplasm), no gene assigned.
- Arsenite [extracellular space] ⇌ Arsenite [periplasm]. Arsenite transport via diffusion (extracellular to periplasm), no gene assigned.
- L-Aspartate [extracellular space] ⇌ L-Aspartate [periplasm]. L-aspartate transport via diffusion (extracellular to periplasm), no gene assigned.
- Butanesulfonate [extracellular space] ⇌ Butanesulfonate [periplasm]. Butanesulfonate transport via diffusion (extracellular to periplasm), encoded by NODE_20_length_97922_cov_124_832582_6 or NODE_35_length_57300_cov_101_927354_6.
- Butyrate (n-C4:0) [extracellular space] ⇌ Butyrate (n-C4:0) [periplasm]. Butyrate transport via diffusion (extracellular to periplasm), encoded by NODE_20_length_97922_cov_124_832582_6 or NODE_35_length_57300_cov_101_927354_6.
- Calcium [extracellular space] ⇌ Calcium [periplasm]. Calcium (Ca+2) transport via diffusion (extracellular to periplasm) (EC 3.6.3.8), encoded by NODE_20_length_97922_cov_124_832582_6 or NODE_35_length_57300_cov_101_927354_6.
- Cadmium [extracellular space] ⇌ Cadmium [periplasm]. Cadmium (Cd+2) transport via diffusion (extracellular to periplasm), encoded by NODE_20_length_97922_cov_124_832582_6 or NODE_35_length_57300_cov_101_927354_6.
- Choline [extracellular space] ⇌ Choline [periplasm]. Choline transport via diffusion (extracellular to periplasm), no gene assigned.
- Chloride [extracellular space] ⇌ Chloride [periplasm]. Chloride (Cl-1) transport via diffusion (extracellular to periplasm), encoded by NODE_20_length_97922_cov_124_832582_6 or NODE_35_length_57300_cov_101_927354_6.
- Chloramphenicol [extracellular space] ⇌ Chloramphenicol [periplasm]. Chloramphenicol transport via diffusion (extracellular to periplasm), no gene assigned.
- CO2 [extracellular space] ⇌ CO2 [periplasm]. CO2 transport via diffusion (extracellular to periplasm), encoded by NODE_20_length_97922_cov_124_832582_6 or NODE_35_length_57300_cov_101_927354_6 (can also be spontaneous).
- Co2+ [extracellular space] ⇌ Co2+ [periplasm]. Cobalt (Co+2) transport via diffusion (extracellular to periplasm), encoded by NODE_20_length_97922_cov_124_832582_6 or NODE_35_length_57300_cov_101_927354_6.
- L-Carnitine [extracellular space] ⇌ L-Carnitine [periplasm]. L-carnitine transport via diffusion (extracellular to periplasm), no gene assigned.
- Copper [extracellular space] ⇌ Copper [periplasm]. Copper (Cu+2) transport via diffusion (extracellular to periplasm), encoded by NODE_20_length_97922_cov_124_832582_6 or NODE_35_length_57300_cov_101_927354_6.
- Cu+ [extracellular space] ⇌ Cu+ [periplasm]. Copper (Cu+1) transport via diffusion (extracellular to periplasm), encoded by NODE_20_length_97922_cov_124_832582_6 or NODE_35_length_57300_cov_101_927354_6.
- Cytidine [extracellular space] ⇌ Cytidine [periplasm]. Cytidine transport via diffusion (extracellular to periplasm), no gene assigned.
- Decanoate (n-C10:0) [extracellular space] ⇌ Decanoate (n-C10:0) [periplasm]. Decanoate transport via diffusion (extracellular to periplasm), no gene assigned.
- Doxorubicin [extracellular space] ⇌ Doxorubicin [periplasm]. Doxorubicin transport via diffusion (extracellular to periplasm), no gene assigned.
- Ethanesulfonate [extracellular space] ⇌ Ethanesulfonate [periplasm]. Ethanesulfonate transport via diffusion (extracellular to periplasm), encoded by NODE_20_length_97922_cov_124_832582_6 or NODE_35_length_57300_cov_101_927354_6.
- Ethanol [extracellular space] ⇌ Ethanol [periplasm]. Ethanol transport via diffusion (extracellular to periplasm), encoded by NODE_20_length_97922_cov_124_832582_6 or NODE_35_length_57300_cov_101_927354_6.
- Fe2+ [extracellular space] ⇌ Fe2+ [periplasm]. Iron (II) transport via diffusion (extracellular to periplasm), encoded by NODE_20_length_97922_cov_124_832582_6 or NODE_35_length_57300_cov_101_927354_6.
- Iron (Fe3+) [extracellular space] ⇌ Iron (Fe3+) [periplasm]. Iron (III) transport via diffusion (extracellular to periplasm), encoded by NODE_20_length_97922_cov_124_832582_6 or NODE_35_length_57300_cov_101_927354_6.
- Formate [extracellular space] ⇌ Formate [periplasm]. Formate transport via diffusion (extracellular to periplasm), encoded by NODE_20_length_97922_cov_124_832582_6 or NODE_35_length_57300_cov_101_927354_6.
- Fructoselysine [extracellular space] ⇌ Fructoselysine [periplasm]. Fructoselysine transporter via diffusion (extracellular), no gene assigned.
- Fumarate [extracellular space] ⇌ Fumarate [periplasm]. Fumarate transport via diffusion (extracellular to periplasm), no gene assigned.
- Fusidic acid [extracellular space] ⇌ Fusidic acid [periplasm]. Fusidic acid transport via diffusion (extracellular to periplasm), no gene assigned.
- Sn-Glycero-3-phosphocholine [extracellular space] ⇌ Sn-Glycero-3-phosphocholine [periplasm]. Glycero-3-phosphocholine transport via diffusion (extracellular to periplasm), no gene assigned.
- Beta D-Galactose [extracellular space] ⇌ Beta D-Galactose [periplasm]. Beta D-galactose transport via diffusion (extracellular to periplasm), no gene assigned.
- D-Galacturonate [extracellular space] ⇌ D-Galacturonate [periplasm]. D-galacturonate transport via diffusion (extracellular to periplasm), encoded by NODE_20_length_97922_cov_124_832582_6 or NODE_35_length_57300_cov_101_927354_6.
- D-Gluconate [extracellular space] ⇌ D-Gluconate [periplasm]. D-gluconate transport via diffusion (extracellular to periplasm), no gene assigned.
- Glycine betaine [extracellular space] ⇌ Glycine betaine [periplasm]. Glycine betaine transport via diffusion (extracellular to periplasm), no gene assigned.
- Glycerol 2-phosphate [extracellular space] ⇌ Glycerol 2-phosphate [periplasm]. Glycerol-2-phosphate transport via diffusion (extracellular to periplasm), no gene assigned.
- Glycerol [extracellular space] ⇌ Glycerol [periplasm]. Glycerol transport via diffusion (extracellular to periplasm), encoded by NODE_20_length_97922_cov_124_832582_6 or NODE_35_length_57300_cov_101_927354_6.
- H2O [extracellular space] ⇌ H2O [periplasm]. H2O transport via diffusion (extracellular to periplasm), encoded by NODE_20_length_97922_cov_124_832582_6 or NODE_35_length_57300_cov_101_927354_6 or NODE_57_length_31967_cov_126_423236_21 (can also be spontaneous).
- Hydrogen sulfide [extracellular space] ⇌ Hydrogen sulfide [periplasm]. H2s transport via diffusion (extracellular to periplasm), no gene assigned.
- Hydrogen [extracellular space] ⇌ Hydrogen [periplasm]. Hydrogen transport via diffusion (extracellular to periplasm), encoded by NODE_20_length_97922_cov_124_832582_6 or NODE_35_length_57300_cov_101_927354_6.
- 3-hydroxycinnamic acid [extracellular space] ⇌ 3-hydroxycinnamic acid [periplasm]. 3-hydroxycinnamic acid transport via diffusion (extracellular to periplasm), no gene assigned.
- Hexanoate (n-C6:0) [extracellular space] ⇌ Hexanoate (n-C6:0) [periplasm]. Hexanoate transport via diffusion (extracellular to periplasm), no gene assigned.
- Hypoxanthine [extracellular space] ⇌ Hypoxanthine [periplasm]. Hypoxanthine transport via diffusion (extracellular to periplasm), encoded by NODE_20_length_97922_cov_124_832582_6 or NODE_35_length_57300_cov_101_927354_6.
- H+ [extracellular space] ⇌ H+ [periplasm]. Proton transport via diffusion (extracellular to periplasm), encoded by NODE_20_length_97922_cov_124_832582_6 or NODE_35_length_57300_cov_101_927354_6.
- L-Isoleucine [extracellular space] ⇌ L-Isoleucine [periplasm]. L-isoleucine transport via diffusion (extracellular to periplasm), encoded by NODE_20_length_97922_cov_124_832582_6 or NODE_35_length_57300_cov_101_927354_6.
- Indole [extracellular space] ⇌ Indole [periplasm]. Indole transport via diffusion (extracellular to periplasm), no gene assigned.
- Isethionic acid [extracellular space] ⇌ Isethionic acid [periplasm]. Isethionate transport via diffusion (extracellular to periplasm), encoded by NODE_20_length_97922_cov_124_832582_6 or NODE_35_length_57300_cov_101_927354_6.
- Potassium [extracellular space] ⇌ Potassium [periplasm]. Potassium transport via diffusion (extracellular to periplasm), encoded by NODE_20_length_97922_cov_124_832582_6 or NODE_35_length_57300_cov_101_927354_6.
- L-Leucine [extracellular space] ⇌ L-Leucine [periplasm]. L-leucine transport via diffusion (extracellular to periplasm), encoded by NODE_20_length_97922_cov_124_832582_6 or NODE_35_length_57300_cov_101_927354_6.
- L-Lysine [extracellular space] ⇌ L-Lysine [periplasm]. L-lysine transport via diffusion (extracellular to periplasm), encoded by NODE_20_length_97922_cov_124_832582_6 or NODE_35_length_57300_cov_101_927354_6.
- D-Malate [extracellular space] ⇌ D-Malate [periplasm]. D-Malate transport via diffusion (extracellular to periplasm), no gene assigned.
- L-Malate [extracellular space] ⇌ L-Malate [periplasm]. Malate transport via diffusion (extracellular to periplasm), no gene assigned.
- Melibiose [extracellular space] ⇌ Melibiose [periplasm]. Melibiose transport via diffusion (extracellular to periplasm), no gene assigned.
- Methanol [extracellular space] ⇌ Methanol [periplasm]. Methanol transport via diffusion (extracellular to periplasm), encoded by NODE_20_length_97922_cov_124_832582_6 or NODE_35_length_57300_cov_101_927354_6 (can also be spontaneous).
- L-Methionine [extracellular space] ⇌ L-Methionine [periplasm]. L-methionine transport via diffusion (extracellular to periplasm), no gene assigned.
- Magnesium [extracellular space] ⇌ Magnesium [periplasm]. Magnesium (Mg+2) transport via diffusion (extracellular to periplasm), encoded by NODE_20_length_97922_cov_124_832582_6 or NODE_35_length_57300_cov_101_927354_6.
- Manganese [extracellular space] ⇌ Manganese [periplasm]. Manganese (Mn+2) transport via diffusion (extracellular to periplasm), encoded by NODE_20_length_97922_cov_124_832582_6 or NODE_35_length_57300_cov_101_927354_6.
- Molybdate [extracellular space] ⇌ Molybdate [periplasm]. Molybdate transport via diffusion (extracellular to periplasm), encoded by NODE_20_length_97922_cov_124_832582_6 or NODE_35_length_57300_cov_101_927354_6.
- Methanesulfonate [extracellular space] ⇌ Methanesulfonate [periplasm]. Methanesulfonate transport via diffusion (extracellular to periplasm), encoded by NODE_20_length_97922_cov_124_832582_6 or NODE_35_length_57300_cov_101_927354_6.
- Sodium [extracellular space] ⇌ Sodium [periplasm]. Sodium transport via diffusion (extracellular to periplasm), encoded by NODE_20_length_97922_cov_124_832582_6 or NODE_35_length_57300_cov_101_927354_6.
- Ammonium [extracellular space] ⇌ Ammonium [periplasm]. Ammonia transport via diffusion (extracellular to periplasm), encoded by NODE_20_length_97922_cov_124_832582_6 or NODE_35_length_57300_cov_101_927354_6 (can also be spontaneous).
- Nickel [extracellular space] ⇌ Nickel [periplasm]. Nickel transport via diffusion (extracellular to periplasm), encoded by NODE_20_length_97922_cov_124_832582_6 or NODE_35_length_57300_cov_101_927354_6.
- Nitrite [extracellular space] ⇌ Nitrite [periplasm]. Nitrite transport via diffusion (extracellular to periplasm), encoded by NODE_20_length_97922_cov_124_832582_6 or NODE_35_length_57300_cov_101_927354_6.
- Nitrate [extracellular space] ⇌ Nitrate [periplasm]. Nitrate transport via diffusion (extracellular to periplasm), encoded by NODE_20_length_97922_cov_124_832582_6 or NODE_35_length_57300_cov_101_927354_6.
- O2 [extracellular space] ⇌ O2 [periplasm]. Oxygen transport via diffusion (extracellular to periplasm), spontaneous (no gene).
- Oxaloacetate [extracellular space] ⇌ Oxaloacetate [periplasm]. Oxaloacetate transport via diffusion extracellular to periplasm (EC 5.3.2.2), no gene assigned.
- Octanoate (n-C8:0) [extracellular space] ⇌ Octanoate (n-C8:0) [periplasm]. Octanoate transport via diffusion (extracellular to periplasm), no gene assigned.
- Orotate [extracellular space] ⇌ Orotate [periplasm]. Orotate transport via diffusion (extracellular to periplasm), no gene assigned.
- L-Phenylalanine [extracellular space] ⇌ L-Phenylalanine [periplasm]. L-phenylalanine transport via diffusion (extracellular to periplasm), no gene assigned.
- Phosphate [extracellular space] ⇌ Phosphate [periplasm]. Phosphate transport via diffusion (extracellular to periplasm), encoded by NODE_20_length_97922_cov_124_832582_6 or NODE_35_length_57300_cov_101_927354_6.
- Propionate (n-C3:0) [extracellular space] ⇌ Propionate (n-C3:0) [periplasm]. Propionate transport via diffusion, encoded by NODE_20_length_97922_cov_124_832582_6 or NODE_35_length_57300_cov_101_927354_6.
- L-Prolinylglycine [extracellular space] ⇌ L-Prolinylglycine [periplasm]. L-Prolinylglycine transport via diffusion (extracellular to periplasm), no gene assigned.
- L-Proline [extracellular space] ⇌ L-Proline [periplasm]. L-proline transport via diffusion (extracellular to periplasm), no gene assigned.
- Pyruvate [extracellular space] ⇌ Pyruvate [periplasm]. Pyruvate transport via diffusion (extracellular to periplasm), encoded by NODE_20_length_97922_cov_124_832582_6 or NODE_35_length_57300_cov_101_927354_6.
- D-Ribose [extracellular space] ⇌ D-Ribose [periplasm]. Ribose transport via diffusion (extracellular to periplasm), no gene assigned.
- Shikimate [extracellular space] ⇌ Shikimate [periplasm]. Shikimate transport via diffusion (extracellular to periplasm), no gene assigned.
- Sulfite [extracellular space] ⇌ Sulfite [periplasm]. Sulfite transport via diffusion (extracellular to periplasm), encoded by NODE_20_length_97922_cov_124_832582_6 or NODE_35_length_57300_cov_101_927354_6.
- Sulfate [extracellular space] ⇌ Sulfate [periplasm]. Sulfate transport via diffusion (extracellular to periplasm), encoded by NODE_20_length_97922_cov_124_832582_6 or NODE_35_length_57300_cov_101_927354_6.
- Sulfoacetate [extracellular space] ⇌ Sulfoacetate [periplasm]. Sulfoaceate transport via diffusion (extracellular to periplasm), encoded by NODE_20_length_97922_cov_124_832582_6 or NODE_35_length_57300_cov_101_927354_6.
- D-tartrate [extracellular space] ⇌ D-tartrate [periplasm]. D-tartrate transport via diffusion (extracellular to periplasm), no gene assigned.
- Taurine [extracellular space] ⇌ Taurine [periplasm]. Taurine transport via diffusion (extracellular to periplasm), encoded by NODE_20_length_97922_cov_124_832582_6 or NODE_35_length_57300_cov_101_927354_6.
- Thiamin [extracellular space] ⇌ Thiamin [periplasm]. Thiamine transport via diffusion (extracellular to periplasm), no gene assigned.
- Trehalose [extracellular space] ⇌ Trehalose [periplasm]. Trehalose transport via diffusion (extracellular to periplasm), no gene assigned.
- L-Tryptophan [extracellular space] ⇌ L-Tryptophan [periplasm]. L-tryptophan transport via diffusion (extracellular to periplasm), no gene assigned.
- Thiosulfate [extracellular space] ⇌ Thiosulfate [periplasm]. Thiosulfate transport via diffusion (extracellular to periplasm), encoded by NODE_20_length_97922_cov_124_832582_6 or NODE_35_length_57300_cov_101_927354_6.
- Tetracycline [extracellular space] ⇌ Tetracycline [periplasm]. Tetracycline transport via diffusion (extracellular to periplasm), no gene assigned.
- L-Tyrosine [extracellular space] ⇌ L-Tyrosine [periplasm]. L-tyrosine transport via diffusion (extracellular to periplasm), no gene assigned.
- L-Valine [extracellular space] ⇌ L-Valine [periplasm]. L-valine transport via diffusion (extracellular to periplasm), encoded by NODE_20_length_97922_cov_124_832582_6 or NODE_35_length_57300_cov_101_927354_6.
- D-Xylose [extracellular space] ⇌ D-Xylose [periplasm]. D-xylose transport via diffusion (extracellular to periplasm), no gene assigned.
- Zinc [extracellular space] ⇌ Zinc [periplasm]. Zinc (Zn+2) transport via diffusion (extracellular to periplasm), encoded by NODE_20_length_97922_cov_124_832582_6 or NODE_35_length_57300_cov_101_927354_6.